One subsystem of Pseudomonas aeruginosa UCBPP-PA14 (sidrho/Capstone-modeling), a genome-scale metabolic model of Pseudomonas aeruginosa UCBPP-PA14: 13 reactions and 17 genes.

- H2O + L-histidinol-phosphate -> Phosphate + H+ + L-Histidinol in the default. Histidinol-phosphatase (EC 3.1.3.15), encoded by PA14_00070 or sixA. Rhea 14465, 14466; KEGG R03013; MetaNetX MNXR2969.
- H2O + 2 NAD + L-Histidinol <-> 2 NADH + 3 H+ + L-Histidine in the default. Histidinol dehydrogenase (EC 1.1.1.23), encoded by hisD. Rhea 20641, 20642; KEGG R01158; MetaNetX MNXR2968.
- 2-Oxoglutarate + L-histidinol-phosphate <-> L-Glutamate + imidazole acetol-phosphate in the default. Histidinol-phosphate transaminase (EC 2.6.1.9), encoded by hisC1 or hisC2 or hisC. Rhea 23744, 23745; KEGG R03243; MetaNetX MNXR31722.
- ATP + PRPP -> PPi + Phosphoribosyl-ATP + H+ in the default. ATP phosphoribosyltransferase (EC 2.4.2.17), encoded by hisG. Rhea 18473, 18474; KEGG R01071; MetaNetX MNXR68424. *JAB 04/28/14 - switched written direction of reaction, function is same; *JAB 01/28/14 - MetaCyc indicates reversibility, but functional description indicates direction as written
- H2O + Phosphoribosyl-ATP -> PPi + Phosphoribosyl-AMP + H+ in the default. Phosphoribosyl-ATP pyrophosphatase (EC 3.6.1.31), encoded by hisE. Rhea 22828, 22829; KEGG R04035; MetaNetX MNXR4426.
- H2O + Phosphoribosyl-AMP <-> phosphoribosylformiminoaicar-phosphate in the default. Phosphoribosyl-AMP cyclohydrolase (EC 3.5.4.19), encoded by hisI. Rhea 20049, 20050; KEGG R04037; MetaNetX MNXR4424.
- phosphoribosylformiminoaicar-phosphate <-> phosphoribulosylformimino-AICAR-phosphate in the default. 1-(5-phosphoribosyl)-5-[(5-phosphoribosylamino)methylideneamino)imidazole-4-carboxamide isomerase (EC 5.3.1.16), encoded by hisA. Rhea 15469, 15470; KEGG R04640; MetaNetX MNXR4439.
- L-Glutamine + phosphoribulosylformimino-AICAR-phosphate -> L-Glutamate + H+ + D-erythro-imidazol-glycerol-phosphate + AICAR in the default. Imidazole-glycerol-3-phosphate synthase (EC 4.1.3.-), encoded by hisH1 and hisF1. Rhea 24793, 24794; KEGG R04558; MetaNetX MNXR31741. *JAB 01/15/15 - added hisF to hisH, virulence related and only single operon compared to duplicate operons in PAO1; JAB 01/31/14 - switched reaction directionality syntax, function still matches SEED/MetaCyc
- D-erythro-imidazol-glycerol-phosphate -> H2O + imidazole acetol-phosphate in the default. Imidazoleglycerol-phosphate dehydratase (EC 4.2.1.19), encoded by hisB. Rhea 11040, 11041; KEGG R03457; MetaNetX MNXR3090.
- H2O + 4-Imidazolone-5-propanoate -> N-Formimino-L-glutamate in the default. Imidazolonepropionase (EC 3.5.2.7), encoded by hutI. Rhea 23660, 23661; KEGG R02288; MetaNetX MNXR69293.
- H2O + N-Formimino-L-glutamate -> L-Glutamate + Formamide in the default. Formimidoylglutamase (EC 3.5.3.8), encoded by hutG or hutG. Rhea 22492, 22493; KEGG R02285; MetaNetX MNXR33152. *JAB 01/28/14 - SEED bounds wrong according to MetaCyc, switched irreversibility
- H2O + N-Formimino-L-glutamate <-> NH3 + N-Formyl-L-glutamate in the default. FORGLUIH (EC 3.5.3.13), encoded by PA14_67440. Rhea 22832, 22833; KEGG R02286; MetaNetX MNXR2274.
- 4-Imidazolone-5-propanoate <-> H2O + Urocanate in the default. Urocanase (EC 4.2.1.49), encoded by hutU. Rhea 13101, 13102; KEGG R02914; MetaNetX MNXR70063.

Subsystem: Histidine metabolism